panAsp_v3 (panAsp-GEM): Alanine/aspartate and asparagine metabolism
Organism: Aspergillus
26 reactions and 26 genes.

reaction | equation | compartment | EC | gene rule | PMID
Aspartate transaminase | L-glutamate + oxaloacetate <=> 2-oxoglutarate + L-aspartate | mitochondrion | 2.6.1.1 | cluster_4293 or cluster_9004 or cluster_9614 | -
Alanine aminotransferase | L-glutamate + pyruvate <=> 2-oxoglutarate + L-alanine | mitochondrion | 2.6.1.2 | cluster_6685 | -
Aspartyl-tRNA synthetase | L-aspartate + ATP + transfer RNA => AMP + L-aspartyl-tRNA(Asp) + diphosphate | mitochondrion | 6.1.1.12 | cluster_2540 | -
Cysteine desulfurase | L-cysteine + cysteine-[enzyme] => L-alanine + S-sulfanylcysteine-[enzyme] | mitochondrion | 2.8.1.7 | cluster_7844 | -
D-aspartate oxidase | D-aspartate + H2O + oxygen => hydrogen peroxide + NH3 + oxaloacetate | cytoplasm | 1.4.3.1 | cluster_4417 | -
Aspartate transaminase | L-glutamate + oxaloacetate <=> 2-oxoglutarate + L-aspartate | cytoplasm | 2.6.1.1 | cluster_10007 or cluster_5432 or cluster_9614 | -
Alanine aminotransferase | L-glutamate + pyruvate <=> 2-oxoglutarate + L-alanine | cytoplasm | 2.6.1.2 | cluster_6685 | -
Alanyl-tRNA synthetase | L-alanine + ATP + transfer RNA => AMP + L-alanyl-tRNA(Ala) + diphosphate | cytoplasm | 6.1.1.7 | cluster_2212 | -
Alanine racemase | D-alanine <=> L-alanine | cytoplasm | 5.1.1.1 | - | -
Asparagine synthase (glutamine-hydrolysing) | L-aspartate + ATP + L-glutamine => AMP + L-asparagine + L-glutamate + diphosphate | cytoplasm | 6.3.5.4 | cluster_4606 or cluster_5089 or cluster_979 | -
Asparaginase | L-asparagine => L-aspartate + NH3 | cytoplasm | 3.5.1.1 | cluster_11250 or cluster_6603 | -
Asparagine synthetase | L-aspartate + ATP + NH3 => AMP + L-asparagine + diphosphate | cytoplasm | 6.3.1.1 | cluster_6088 | -
Asparaginyl-tRNA synthetase | L-asparagine + ATP + transfer RNA => AMP + L-asparaginyl-tRNA(Asn) + diphosphate | cytoplasm | 6.1.1.22 | cluster_3532 | -
Aspartokinase | L-aspartate + ATP => ADP + 4-phospho-L-aspartate | cytoplasm | 2.7.2.4 | cluster_7641 | -
Aspartate-semialdehyde dehydrogenase | 4-phospho-L-aspartate + NADPH => L-aspartate 4-semialdehyde + phosphate + NADP(+) | cytoplasm | 1.2.1.11 | cluster_6033 | -
L-amino-acid oxidase | L-aspartate + H2O + oxygen => hydrogen peroxide + NH3 + oxaloacetate | cytoplasm | 1.4.3.2 | cluster_2305 or cluster_8905 | -
Aspartyl-tRNA synthetase | L-aspartate + ATP + transfer RNA => AMP + L-aspartyl-tRNA(Asp) + diphosphate | cytoplasm | 6.1.1.12 | cluster_2540 or cluster_4800 or cluster_929 | -
Carnitine O-acyltransferase | lauroyl-CoA + carnitine <=> dodecanoyl-carnitine + CoA | cytoplasm | 2.3.1.7 | cluster_2587 | -
Carnitine O-acyltransferase | lauroyl-CoA + carnitine <=> dodecanoyl-carnitine + CoA | mitochondrion | 2.3.1.7 | cluster_1659 or cluster_2587 | -
Carnitine O-acyltransferase | myristoyl-CoA + carnitine <=> myristoyl-carnitine + CoA | cytoplasm | 2.3.1.7 | cluster_2587 | -
Carnitine O-acyltransferase | myristoyl-CoA + carnitine <=> myristoyl-carnitine + CoA | mitochondrion | 2.3.1.7 | cluster_1659 or cluster_2587 | -
Carnitine O-acyltransferase | palmitoyl-CoA + carnitine <=> palmitoyl-carnitine + CoA | cytoplasm | 2.3.1.7 | cluster_2587 | -
Carnitine O-acyltransferase | palmitoyl-CoA + carnitine <=> palmitoyl-carnitine + CoA | mitochondrion | 2.3.1.7 | cluster_1659 or cluster_2587 | -
Carnitine O-acyltransferase | stearoyl-CoA + carnitine <=> stearoyl-carnitine + CoA | cytoplasm | 2.3.1.7 | cluster_2587 | -
Carnitine O-acyltransferase | stearoyl-CoA + carnitine <=> stearoyl-carnitine + CoA | mitochondrion | 2.3.1.7 | cluster_1659 or cluster_2587 | -
Asparaginyl-tRNA synthetase | L-asparagine + ATP + transfer RNA => AMP + L-asparaginyl-tRNA(Asn) + diphosphate | mitochondrion | 6.1.1.22 | cluster_43 | -

Genes: cluster_4293, cluster_9004, cluster_9614, cluster_10007, cluster_5432, cluster_6685, cluster_7844, cluster_4417, cluster_11250, cluster_6603, cluster_4606, cluster_5089, cluster_979, cluster_6088, cluster_6033, cluster_7641, cluster_2587, cluster_1659, cluster_2305, cluster_8905, cluster_2212, cluster_2540, cluster_4800, cluster_929, cluster_43, cluster_3532